1796635.16 (emmamglass/ProbioticsAndWomensHealth): Propanoate metabolism
Organism: Longicatena caecimuris
5 reactions and 11 genes.
The model file names no subsystems; reactions are grouped by the subsystem or pathway that their identifiers have in BiGG, VMH, KEGG or MetaCyc, so a group may be only a fragment of its pathway.
Gene identifiers with a prefix, such as aarg:Aargi30884_27360, appear to be sequence matches in KEGG and can belong to other species.

1. 2-Hydroxybutyrate:NAD+ oxidoreductase, EC 1.1.1.27
   2-Hydroxybutyrate + NAD <=> NADH + H+ + 2-Oxobutyrate  (cytosol)
   Genes: aarg:Aargi30884_27360

2. 2-Oxobutanoate formate lyase, EC 2.3.1.-, 2.3.1.54
   2-Oxobutyrate + CoA <=> Propionyl-CoA + Formate  (cytosol)
   Genes: ciu:G4D55_04630 or erb:A4V01_06225 or ciu:G4D55_12015 or mfun:GXM21_03035 or dsy:DSY3016

3. PTAALT-RXN, EC 2.3.1.-, 2.3.1.222, 2.3.1.8
   Phosphate + Propionyl-CoA <=> Propionyl phosphate + CoA  (cytosol)
   Genes: ciu:G4D55_17635 or erb:A4V01_04140

4. ATP:propanoate phosphotransferase, EC 2.7.2.1, 2.7.2.15
   Propionate + ATP <=> ADP + Propionyl phosphate  (cytosol)
   Genes: eba:ebA4979 or erb:A4V01_14380

5. Lactoyl-Coa:Propanoate Coa-Transferase, EC 2.8.3.-, 2.8.3.1
   Lactoyl-CoA + Propionate <=> Propionyl-CoA + L-Lactate  (cytosol)
   Genes: aarg:Aargi30884_03130